NAD phosphorylation and transhydrogenation in an organism or community that the file does not name
Subsystem of GCA_025148125.1 (dienerlab/2026_strain_course), a genome-scale metabolic model of an organism or community that the file does not name. It holds 6 reactions and 1 gene.

reaction | equation | compartment | EC | gene rule | PMID
rxn00077_c0: ATP:NAD+ 2'-phosphotransferase | ATP + NAD => H+ + ADP + NADP | cytosol | 2.7.1.23 | CP102267_1_2753 | -
rxn10056_c0: NAD kinase (GTP) | NAD + GTP => H+ + NADP + GDP | cytosol | 2.7.1.23 | CP102267_1_2753 | -
rxn10057_c0: NAD kinase (dATP) | NAD + dATP => H+ + NADP + dADP | cytosol | 2.7.1.23 | CP102267_1_2753 | -
rxn10058_c0: NAD kinase (dGTP) | NAD + dGTP => H+ + NADP + dGDP | cytosol | 2.7.1.23 | CP102267_1_2753 | -
rxn10059_c0: NAD kinase (dCTP) | NAD + dCTP => H+ + NADP + dCDP | cytosol | 2.7.1.23 | CP102267_1_2753 | -
rxn10060_c0: NAD kinase (dTTP) | NAD + TTP => H+ + NADP + dTDP | cytosol | 2.7.1.23 | CP102267_1_2753 | -